AGORA2 Candidatus Pelagibacter sp IMCC9063: ROS detoxification
Organism: Candidatus Pelagibacter sp IMCC9063
3 reactions and 3 genes.

- 2 H+ + 2 superoxide -> Hydrogen peroxide + O2 in the cytosol. Superoxide Dismutase (EC 1.15.1.1), encoded by SAR11G3_RS02570.
- Hydrogen peroxide + Reduced thioredoxin -> 2 H2O + Oxidized thioredoxin in the cytosol. hydrogen peroxide reductase (thioredoxin) (EC 1.11.1.7), encoded by SAR11G3_RS02695.
- 2 Hydrogen peroxide -> 2 H2O + O2 in the cytosol. Hydrogen-Peroxide:Hydrogen-Peroxide Oxidoreductase Ec:1.11.1.6, encoded by SAR11G3_RS06495.

Genes: SAR11G3_RS02570, SAR11G3_RS02695, SAR11G3_RS06495